Pathway: Microbial metabolism in diverse environments - Sagittula sp. MA-2 (part 2 of 3)
KEGG pathway sagz01120
Organism: Sagittula sp. MA-2 (Prokaryotes > Bacteria > Alphaproteobacteria > Sagittula)
The steps and any description are KEGG's general ones. This genome's genes are matched to them by orthology.

## Assimilatory sulfate reduction, sulfate => H2S (module M00176, partly present)
3) 3'-Phosphoadenylyl sulfate <=> Sulfite. Thioredoxin + 3'-Phosphoadenylyl sulfate <=> Thioredoxin disulfide + Sulfite + Adenosine 3',5'-bisphosphate (R02021, EC 1.8.4.8). Catalysed by phosphoadenosine phosphosulfate reductase: QNI11_11635.
4) Sulfite <=> Hydrogen sulfide. Hydrogen sulfide + 3 NADP+ + 3 H2O <=> Sulfite + 3 NADPH + 3 H+ (R00858, EC 1.8.1.2). Catalysed by sulfite reductase (NADPH) flavoprotein alpha-component: QNI11_19030; sulfite reductase (NADPH) hemoprotein beta-component: QNI11_11630.

## Catechol ortho-cleavage, catechol => 3-oxoadipate (module M00568, partly present)
1) Catechol <=> cis,cis-Muconate. Catechol + Oxygen <=> cis,cis-Muconate (R00817, EC 1.13.11.1). Catalysed by catechol 1,2-dioxygenase: QNI11_23390, QNI11_24325.
2) cis,cis-Muconate <=> (S)-5-Oxo-2,5-dihydrofuran-2-acetate (R06989, EC 5.5.1.1). Catalysed by muconate cycloisomerase: QNI11_23395.
3) (S)-5-Oxo-2,5-dihydrofuran-2-acetate <=> 2-Oxo-2,3-dihydrofuran-5-acetate. Reaction R06990. No gene is listed for this step.
4) 2-Oxo-2,3-dihydrofuran-5-acetate <=> 3-Oxoadipate. 2-Oxo-2,3-dihydrofuran-5-acetate + H2O <=> 3-Oxoadipate (R02991, EC 3.1.1.24). Catalysed by 3-oxoadipate enol-lactonase: pcaD (QNI11_02970).

## Galacturonate degradation, bacteria, galacturonate => pyruvate + glyceraldehyde-3P (module M00631, partly present)
1) D-Galacturonate <=> D-Tagaturonate (R01983, EC 5.3.1.12). Catalysed by glucuronate isomerase: uxaC (QNI11_13700).
2) D-Tagaturonate <=> D-Altronate. Reaction R02555. No gene is listed for this step.
3) D-Altronate <=> 2-Dehydro-3-deoxy-D-gluconate. Reaction R01540. No gene is listed for this step.
4) 2-Dehydro-3-deoxy-D-gluconate <=> 2-Dehydro-3-deoxy-6-phospho-D-gluconate. ATP + 2-Dehydro-3-deoxy-D-gluconate <=> ADP + 2-Dehydro-3-deoxy-6-phospho-D-gluconate (R01541, EC 2.7.1.45). Catalysed by 2-dehydro-3-deoxygluconokinase: QNI11_06760.
5) 2-Dehydro-3-deoxy-6-phospho-D-gluconate <=> Pyruvate + D-Glyceraldehyde 3-phosphate. Reaction R05605 (eda), as in step 4 of module M00008.

## Dimethylsulfoniopropionate (DMSP) degradation, demethylation pathway, DMSP => methanethiol (module M00990, partly present)
1) S,S-Dimethyl-beta-propiothetin <=> 3-(Methylthio)propanoate. Reaction R10333. No gene is listed for this step.
2) 3-(Methylthio)propanoate <=> 3-(Methylthio)propanoyl-CoA. ATP + 3-(Methylthio)propanoate + CoA <=> AMP + Diphosphate + 3-(Methylthio)propanoyl-CoA (R10820, EC 6.2.1.44). Catalysed by 3-(methylthio)propionyl---CoA ligase: QNI11_03265, QNI11_04700, QNI11_18950.
3) 3-(Methylthio)propanoyl-CoA <=> 3-(Methylthio)acryloyl-CoA. 3-(Methylthio)propanoyl-CoA + Acceptor <=> 3-(Methylthio)acryloyl-CoA + Reduced acceptor (R11130, EC 1.3.99.41). Catalysed by 3-(methylsulfanyl)propanoyl-CoA dehydrogenase: QNI11_05975, QNI11_18475.
4) 3-(Methylthio)acryloyl-CoA <=> Methanethiol + Acetaldehyde. 3-(Methylthio)acryloyl-CoA + 2 H2O <=> Acetaldehyde + Methanethiol + CoA + CO2 (R10936, EC 4.2.1.155). Catalysed by (methylthio)acryloyl-CoA hydratase: QNI11_16345.

## Further reactions
- Catechol <=> 2-Hydroxymuconate semialdehyde. Catechol + Oxygen <=> 2-Hydroxymuconate semialdehyde (R00816, EC 1.13.11.2). Catalysed by catechol 2,3-dioxygenase: QNI11_26365; catechol 2,3-dioxygenase: QNI11_03840.
- 4-Methylcatechol <=> 2-Hydroxy-5-methyl-cis,cis-muconic semialdehyde. 4-Methylcatechol + Oxygen <=> 2-Hydroxy-5-methyl-cis,cis-muconic semialdehyde (R05295, EC 1.13.11.2). Catalysed by catechol 2,3-dioxygenase: QNI11_26365; catechol 2,3-dioxygenase: QNI11_03840.
- D-Lysine <=> 6-Amino-2-oxohexanoate (R13034). Catalysed by D-lysine oxidase: QNI11_18825.
- Delta1-Piperideine-2-carboxylate <=> L-Pipecolate. L-Pipecolate + NADP+ <=> Delta1-Piperideine-2-carboxylate + NADPH + H+ (R02203, EC 1.5.1.21). Catalysed by delta1-piperideine-2-carboxylate reductase: QNI11_16390.
- L-Pipecolate <=> (S)-2,3,4,5-Tetrahydropyridine-2-carboxylate. (S)-2,3,4,5-Tetrahydropyridine-2-carboxylate <=> L-Pipecolate (R08414). Catalysed by L-pipecolate oxidase: QNI11_23350.
- L-2-Aminoadipate 6-semialdehyde <=> L-2-Aminoadipate (R13037). Catalysed by L-aminoadipate-semialdehyde dehydrogenase: QNI11_24200.
- 2-Oxoadipate <=> (R)-2-Hydroxyglutarate. 2-Oxoadipate + Oxygen <=> (R)-2-Hydroxyglutarate + CO2 (R13011, EC 1.13.11.93). Catalysed by 2-oxoadipate dioxygenase/decarboxylase: QNI11_24195.
- trans-Cinnamate <=> cis-3-(3-Carboxyethenyl)-3,5-cyclohexadiene-1,2-diol. trans-Cinnamate + Oxygen + NADH + H+ <=> cis-3-(3-Carboxyethenyl)-3,5-cyclohexadiene-1,2-diol + NAD+ (R06783, EC 1.14.12.19). Catalysed by 3-phenylpropionate/trans-cinnamate dioxygenase ferredoxin reductase component: QNI11_02330, QNI11_26370; 3-phenylpropionate/trans-cinnamate dioxygenase ferredoxin component: QNI11_26435.
- trans-3-Hydroxycinnamate <=> trans-2,3-Dihydroxycinnamate. trans-3-Hydroxycinnamate + Oxygen + NADH + H+ <=> trans-2,3-Dihydroxycinnamate + H2O + NAD+ (R06787, EC 1.14.13.127). Catalysed by 3-(3-hydroxy-phenyl)propionate hydroxylase: QNI11_13730.
- Biphenyl <=> cis-2,3-Dihydro-2,3-dihydroxybiphenyl. Biphenyl + Oxygen + NADH + H+ <=> cis-2,3-Dihydro-2,3-dihydroxybiphenyl + NAD+ (R05263, EC 1.14.12.18). Catalysed by biphenyl 2,3-dioxygenase subunit alpha: QNI11_26445; biphenyl 2,3-dioxygenase subunit beta: QNI11_26440.
- Biphenyl <=> cis-2,3-Dihydro-2,3-dihydroxybiphenyl. Biphenyl + Oxygen + NADPH + H+ <=> cis-2,3-Dihydro-2,3-dihydroxybiphenyl + NADP+ (R05264, EC 1.14.12.18). Catalysed by biphenyl 2,3-dioxygenase subunit alpha: QNI11_26445; biphenyl 2,3-dioxygenase subunit beta: QNI11_26440.
- cis-2,3-Dihydro-2,3-dihydroxybiphenyl <=> Biphenyl-2,3-diol. cis-2,3-Dihydro-2,3-dihydroxybiphenyl + NAD+ <=> Biphenyl-2,3-diol + NADH + H+ (R05239, EC 1.3.1.56). Catalysed by cis-2,3-dihydrobiphenyl-2,3-diol dehydrogenase: hcaB (QNI11_26430).
- 4-Chlorobiphenyl <=> cis-2,3-Dihydro-2,3-dihydroxy-4'-chlorobiphenyl. 4-Chlorobiphenyl + Oxygen + NADH + H+ <=> cis-2,3-Dihydro-2,3-dihydroxy-4'-chlorobiphenyl + NAD+ (R05261, EC 1.14.12.18). Catalysed by biphenyl 2,3-dioxygenase subunit alpha: QNI11_26445; biphenyl 2,3-dioxygenase subunit beta: QNI11_26440.
- 4-Chlorobiphenyl <=> cis-2,3-Dihydro-2,3-dihydroxy-4'-chlorobiphenyl. 4-Chlorobiphenyl + Oxygen + NADPH + H+ <=> cis-2,3-Dihydro-2,3-dihydroxy-4'-chlorobiphenyl + NADP+ (R05262, EC 1.14.12.18). Catalysed by biphenyl 2,3-dioxygenase subunit alpha: QNI11_26445; biphenyl 2,3-dioxygenase subunit beta: QNI11_26440.
- cis-2,3-Dihydro-2,3-dihydroxy-4'-chlorobiphenyl <=> 2,3-Dihydroxy-4'-chlorobiphenyl. cis-2,3-Dihydro-2,3-dihydroxy-4'-chlorobiphenyl + NAD+ <=> 2,3-Dihydroxy-4'-chlorobiphenyl + NADH + H+ (R05241, EC 1.3.1.56). Catalysed by cis-2,3-dihydrobiphenyl-2,3-diol dehydrogenase: hcaB.
- Acetate <=> Acetyl-CoA. ATP + Acetate + CoA <=> AMP + Diphosphate + Acetyl-CoA (R00235, EC 6.2.1.1). Catalysed by acetyl-CoA synthetase: acs (QNI11_05225), QNI11_12725, acs (QNI11_13800), QNI11_26095.
- Formate + Tetrahydrofolate <=> 10-Formyltetrahydrofolate. Tetrahydrofolate + Formate + ATP <=> ADP + Orthophosphate + 10-Formyltetrahydrofolate (R00943, EC 6.3.4.3). Catalysed by formate--tetrahydrofolate ligase: QNI11_18005.
- 10-Formyltetrahydrofolate <=> 5,10-Methenyltetrahydrofolate. 5,10-Methenyltetrahydrofolate + H2O <=> 10-Formyltetrahydrofolate + H+ (R01655, EC 3.5.4.9). Catalysed by methylenetetrahydrofolate dehydrogenase (NADP+) / methenyltetrahydrofolate cyclohydrolase: folD (QNI11_17995).
- 5,10-Methenyltetrahydrofolate <=> 5,10-Methylenetetrahydrofolate. 5,10-Methylenetetrahydrofolate + NADP+ <=> 5,10-Methenyltetrahydrofolate + NADPH (R01220, EC 1.5.1.5). Catalysed by methylenetetrahydrofolate dehydrogenase (NADP+) / methenyltetrahydrofolate cyclohydrolase: folD.
- 5,10-Methylenetetrahydrofolate <=> 5-Methyltetrahydrofolate. 5-Methyltetrahydrofolate + NAD+ <=> 5,10-Methylenetetrahydrofolate + NADH + H+ (R07168, EC 1.5.1.54). Catalysed by methylenetetrahydrofolate reductase (NADH): metF (QNI11_06910), QNI11_10705.
- 2-Hydroxychromene-2-carboxylate <=> trans-o-Hydroxybenzylidenepyruvate. trans-o-Hydroxybenzylidenepyruvate <=> 2-Hydroxychromene-2-carboxylate (R05137, EC 5.99.1.4). Catalysed by 2-hydroxychromene-2-carboxylate isomerase: QNI11_26360.
- trans-o-Hydroxybenzylidenepyruvate <=> Salicylaldehyde. Salicylaldehyde + Pyruvate <=> trans-o-Hydroxybenzylidenepyruvate + H2O (R05136, EC 4.1.2.45). Catalysed by trans-o-hydroxybenzylidenepyruvate hydratase-aldolase: QNI11_26355.
- (2R)-3-Sulfolactate <=> 3-Sulfopyruvate. (2R)-3-Sulfolactate + NAD+ <=> 3-Sulfopyruvate + NADH + H+ (R07136, EC 1.1.1.37). Catalysed by malate dehydrogenase: mdh.
- D-Galactonate <=> 2-Dehydro-3-deoxy-D-galactonate. D-Galactonate <=> 2-Dehydro-3-deoxy-D-galactonate + H2O (R03033, EC 4.2.1.6). Catalysed by galactonate dehydratase: QNI11_02945, QNI11_24150.
- 2-Hydroxy-5-carboxymethylmuconate semialdehyde <=> 5-Carboxymethyl-2-hydroxymuconate. 2-Hydroxy-5-carboxymethylmuconate semialdehyde + NAD+ + H2O <=> 5-Carboxymethyl-2-hydroxymuconate + NADH + H+ (R04418, EC 1.2.1.60). Catalysed by 5-carboxymethyl-2-hydroxymuconic-semialdehyde dehydrogenase: hpaE (QNI11_15000).
- 5-Carboxymethyl-2-hydroxymuconate <=> 5-Carboxy-2-oxohept-3-enedioate (R04379, EC 5.3.3.10). Catalysed by 5-carboxymethyl-2-hydroxymuconate isomerase: QNI11_15005.
- Cyclohexane-1-carbonyl-CoA <=> Cyclohex-1-ene-1-carbonyl-CoA. Cyclohexane-1-carbonyl-CoA + Acceptor <=> Cyclohex-1-ene-1-carbonyl-CoA + Reduced acceptor (R05619, EC 1.3.-.-). Catalysed by cyclohexanecarboxyl-CoA dehydrogenase: QNI11_26045.
- 2-Hydroxycyclohexane-1-carbonyl-CoA <=> 2-Oxocyclohexane-1-carbonyl-CoA. 2-Hydroxycyclohexane-1-carbonyl-CoA + NAD+ <=> 2-Oxocyclohexane-1-carbonyl-CoA + NADH + H+ (R05582, EC 1.1.1.-). Catalysed by 2-hydroxycyclohexanecarboxyl-CoA dehydrogenase: QNI11_26100.
- Trimethylamine <=> 2-(Methylthio)ethanesulfonate. Trimethylamine + Coenzyme M <=> 2-(Methylthio)ethanesulfonate + Dimethylamine (R09124, EC 2.1.1.250). Catalysed by trimethylamine---corrinoid protein Co-methyltransferase: QNI11_09180, QNI11_10955, QNI11_17010.
- S,S-Dimethyl-beta-propiothetin <=> Dimethyl sulfide + Acrylic acid (R02574, EC 4.4.1.3). Catalysed by dimethylpropiothetin dethiomethylase: QNI11_19720.
- 3-Oxopropanoate <=> Acetyl-CoA. 3-Oxopropanoate + CoA + NAD+ <=> Acetyl-CoA + CO2 + NADH + H+ (R00705, EC 1.2.1.18, 1.2.1.27). Catalysed by malonate-semialdehyde dehydrogenase (acetylating) / methylmalonate-semialdehyde dehydrogenase: QNI11_12920.
- 3-Oxopropanoate <=> Acetyl-CoA. 3-Oxopropanoate + CoA + NADP+ <=> Acetyl-CoA + CO2 + NADPH + H+ (R00706, EC 1.2.1.18). Catalysed by malonate-semialdehyde dehydrogenase (acetylating) / methylmalonate-semialdehyde dehydrogenase: QNI11_12920.
- D-Fructose 6-phosphate <=> D-Fructose 1,6-bisphosphate. ATP + D-Fructose 6-phosphate <=> ADP + D-Fructose 1,6-bisphosphate (R00756, EC 2.7.1.11). Catalysed by 6-phosphofructokinase 2: QNI11_21110.
- Oxaloacetate <=> Phosphoenolpyruvate. ATP + Oxaloacetate <=> ADP + Phosphoenolpyruvate + CO2 (R00341, EC 4.1.1.49). Catalysed by phosphoenolpyruvate carboxykinase (ATP): QNI11_00200.
- Ectoine <=> N(alpha)-Acetyl-L-2,4-diaminobutyrate. Ectoine + H2O <=> N(alpha)-Acetyl-L-2,4-diaminobutyrate (R09800, EC 3.5.4.44). Catalysed by ectoine hydrolase: QNI11_04275.
- Methanol <=> Formaldehyde. Methanol + 2 Ferricytochrome cL <=> Formaldehyde + 2 Ferrocytochrome cL + 2 H+ (R01146, EC 1.1.2.10). Catalysed by lanthanide-dependent methanol dehydrogenase: QNI11_23525.
- Thiosulfate <=> Sulfate. Thiosulfate + 5 H2O + 8 Ferricytochrome c <=> 2 Sulfate + 8 Ferrocytochrome c + 10 H+ (R10151). Catalysed by L-cysteine S-thiosulfotransferase: soxA (QNI11_05135); L-cysteine S-thiosulfotransferase: soxX (QNI11_05120); S-sulfosulfanyl-L-cysteine sulfohydrolase: soxB (QNI11_05140); sulfane dehydrogenase subunit SoxC: soxC (QNI11_05145); sulfur-oxidizing protein SoxY: soxY (QNI11_05125), QNI11_23500, QNI11_23555; sulfur-oxidizing protein SoxZ: soxZ (QNI11_05130); S-disulfanyl-L-cysteine oxidoreductase SoxD: QNI11_05150.
- (Z)-But-2-ene-1,2,3-tricarboxylate <=> (2S,3R)-3-Hydroxybutane-1,2,3-tricarboxylate. (2S,3R)-3-Hydroxybutane-1,2,3-tricarboxylate <=> (Z)-But-2-ene-1,2,3-tricarboxylate + H2O (R04425, EC 4.2.1.99). Catalysed by aconitate hydratase A / 2-methylisocitrate dehydratase: acnA.
- Acetaldehyde <=> Acetate. Acetaldehyde + NAD+ + H2O <=> Acetate + NADH + H+ (R00710, EC 1.2.1.3). Catalysed by aldehyde dehydrogenase (NAD+): QNI11_04165, QNI11_10215.
- Acetylene <=> Ethylene. Acetylene + Reduced ferredoxin + 2 H+ + ATP + H2O <=> Ethylene + Oxidized ferredoxin + ADP + Orthophosphate (R05496, EC 1.18.6.1). Catalysed by nitrogenase molybdenum-iron protein alpha chain: nifD (QNI11_15105); nitrogenase iron protein NifH: nifH (QNI11_15100); nitrogenase molybdenum-iron protein beta chain: nifK (QNI11_15110).
- Glycolate <=> Glyoxylate. Glycolate + NADP+ <=> Glyoxylate + NADPH + H+ (R00465, EC 1.1.1.79). Catalysed by glyoxylate/hydroxypyruvate reductase: QNI11_04735, QNI11_24735.
- Glycolate <=> Glyoxylate. Glycolate + Oxygen <=> Glyoxylate + Hydrogen peroxide (R00475, EC 1.1.3.15). Catalysed by glycolate dehydrogenase FAD-linked subunit: QNI11_22225; glycolate dehydrogenase FAD-binding subunit: QNI11_22220; glycolate dehydrogenase iron-sulfur subunit: glcF (QNI11_22210).
- Glycolate <=> Glyoxylate. Glycolate + Acceptor <=> Glyoxylate + Reduced acceptor (R00476, EC 1.1.99.14). Catalysed by glycolate dehydrogenase FAD-linked subunit: QNI11_22225; glycolate dehydrogenase FAD-binding subunit: QNI11_22220; glycolate dehydrogenase iron-sulfur subunit: glcF.
- Glycolate <=> Glyoxylate. Glycolate + NAD+ <=> Glyoxylate + NADH + H+ (R00717, EC 1.1.1.26). Catalysed by glyoxylate reductase: QNI11_21920.
- Fumarate + Acetoacetate <=> 4-Fumarylacetoacetate. Acetoacetate + Fumarate <=> 4-Fumarylacetoacetate + H2O (R01364, EC 3.7.1.2). Catalysed by fumarylacetoacetase: fahA (QNI11_13750).
- (S)-Malate <=> Glyoxylate. (S)-Malate + CoA <=> Acetyl-CoA + H2O + Glyoxylate (R00472, EC 2.3.3.9). Catalysed by malate synthase: QNI11_21890.
- Pyruvate <=> Phosphoenolpyruvate. ATP + Pyruvate <=> ADP + Phosphoenolpyruvate (R00200, EC 2.7.1.40). Catalysed by pyruvate kinase: pyk (QNI11_18290).
- Pyruvate <=> Acetyl-CoA. Pyruvate + CoA + NAD+ <=> Acetyl-CoA + CO2 + NADH + H+ (R00209, EC 1.2.1.104). Catalysed by pyruvate dehydrogenase E1 component subunit alpha: pdhA (QNI11_08040); pyruvate dehydrogenase E1 component subunit beta: QNI11_08030; pyruvate dehydrogenase E1 component: aceE (QNI11_20360), mdeB (QNI11_24435); dihydrolipoyl dehydrogenase: lpdA (QNI11_04485), lpdA (QNI11_08850), lpdA (QNI11_20350), QNI11_22885; pyruvate dehydrogenase E2 component (dihydrolipoyllysine-residue acetyltransferase): QNI11_08020, aceF (QNI11_20355), QNI11_24430.
- Pyruvate + Succinate semialdehyde <=> 2,4-Dihydroxyhept-2-enedioate. Succinate semialdehyde + Pyruvate <=> 2,4-Dihydroxyhept-2-enedioate (R01647, EC 4.1.2.52). Catalysed by 4-hydroxy-2-oxoheptanedioate aldolase: QNI11_11840, QNI11_19525, QNI11_23220, QNI11_24315.
- Succinate semialdehyde <=> Succinate. Succinate semialdehyde + NAD+ + H2O <=> Succinate + NADH + H+ (R00713, EC 1.2.1.16). Catalysed by succinate-semialdehyde dehydrogenase / glutarate-semialdehyde dehydrogenase: QNI11_06335, QNI11_22155.
- Succinate semialdehyde <=> Succinate. Succinate semialdehyde + NADP+ + H2O <=> Succinate + NADPH + H+ (R00714, EC 1.2.1.16, 1.2.1.79). Catalysed by succinate-semialdehyde dehydrogenase / glutarate-semialdehyde dehydrogenase: QNI11_06335, QNI11_22155.
- (S)-3-Hydroxybutanoyl-CoA <=> Acetoacetyl-CoA. (S)-3-Hydroxybutanoyl-CoA + NADP+ <=> Acetoacetyl-CoA + NADPH + H+ (R01976, EC 1.1.1.157). Catalysed by 3-hydroxybutyryl-CoA dehydrogenase: QNI11_00240.
- 4-Methylcatechol <=> 3-Methyl-cis,cis-hexadienedioate. 4-Methylcatechol + Oxygen <=> 3-Methyl-cis,cis-hexadienedioate (R05299, EC 1.13.11.1). Catalysed by catechol 1,2-dioxygenase: QNI11_23390, QNI11_24325.
- 3-Methyl-cis,cis-hexadienedioate <=> 3-Methylmuconolactone (R09229, EC 5.5.1.1). Catalysed by muconate cycloisomerase: QNI11_23395.
- Oxaloacetate + Glycine <=> Glyoxylate + L-Aspartate. Glycine + Oxaloacetate <=> Glyoxylate + L-Aspartate (R00373, EC 2.6.1.35). Catalysed by glycine---oxaloacetate transaminase: QNI11_06630.
- L-Glutamate <=> L-Glutamine. 2 L-Glutamate + NADP+ <=> L-Glutamine + 2-Oxoglutarate + NADPH + H+ (R00114, EC 1.4.1.13). Catalysed by glutamate synthase (NADPH) large chain: gltB; glutamate synthase (NADPH) small chain: QNI11_02155.
- L-Glutamate <=> 2-Oxoglutarate. L-Glutamate + NAD+ + H2O <=> 2-Oxoglutarate + Ammonia + NADH + H+ (R00243, EC 1.4.1.3). Catalysed by glutamate dehydrogenase (NAD(P)+): QNI11_04975.
- 2-Oxoglutarate <=> Succinyl-CoA. 2-Oxoglutarate + CoA + NAD+ <=> Succinyl-CoA + CO2 + NADH + H+ (R08549, EC 1.2.1.105). Catalysed by 2-oxoglutarate dehydrogenase E1 component: QNI11_04525; dihydrolipoyl dehydrogenase: lpdA, QNI11_22885; 2-oxoglutarate dehydrogenase E2 component (dihydrolipoamide succinyltransferase): odhB (QNI11_04520).
- 4-Aminobutanoate <=> Succinate semialdehyde. 4-Aminobutanoate + 2-Oxoglutarate <=> Succinate semialdehyde + L-Glutamate (R01648, EC 2.6.1.19). Catalysed by 4-aminobutyrate aminotransferase / (S)-3-amino-2-methylpropionate transaminase / 5-aminovalerate transaminase: gabT.
- L-Glutamate <=> L-Glutamyl-tRNA(Glu). tRNA(Glu) + L-Glutamate + ATP <=> L-Glutamyl-tRNA(Glu) + Diphosphate + AMP (R05578, EC 6.1.1.17). Catalysed by glutamyl-tRNA synthetase: gltX (QNI11_09080), gltX (QNI11_21105).
- (S)-4-Amino-5-oxopentanoate <=> 5-Aminolevulinate. 5-Aminolevulinate <=> (S)-4-Amino-5-oxopentanoate (R02272, EC 5.4.3.8). Catalysed by glutamate-1-semialdehyde 2,1-aminomutase: QNI11_18830.
- 5-Aminolevulinate <=> Porphobilinogen. 2 5-Aminolevulinate <=> Porphobilinogen + 2 H2O (R00036, EC 4.2.1.24). Catalysed by porphobilinogen synthase: hemB (QNI11_10740).
- Porphobilinogen <=> Hydroxymethylbilane. 4 Porphobilinogen + H2O <=> Hydroxymethylbilane + 4 Ammonia (R00084, EC 2.5.1.61). Catalysed by hydroxymethylbilane synthase: hemC (QNI11_19755).
- Hydroxymethylbilane <=> Uroporphyrinogen III. Hydroxymethylbilane <=> Uroporphyrinogen III + H2O (R03165, EC 4.2.1.75). Catalysed by uroporphyrinogen-III synthase: QNI11_21870.
- Uroporphyrinogen III <=> Precorrin 2. 2 S-Adenosyl-L-methionine + Uroporphyrinogen III <=> 2 S-Adenosyl-L-homocysteine + Precorrin 2 (R03194, EC 2.1.1.107). Catalysed by uroporphyrin-III C-methyltransferase / precorrin-2 dehydrogenase / sirohydrochlorin ferrochelatase: cysG (QNI11_05575), cysG (QNI11_11620); uroporphyrin-III C-methyltransferase: cobA (QNI11_16195).
- Precorrin 2 <=> Sirohydrochlorin. Precorrin 2 + NAD+ <=> Sirohydrochlorin + NADH + H+ (R03947, EC 1.3.1.76). Catalysed by uroporphyrin-III C-methyltransferase / precorrin-2 dehydrogenase / sirohydrochlorin ferrochelatase: cysG.
- 3-Phospho-D-glycerate <=> 3-Phosphonooxypyruvate. 3-Phospho-D-glycerate + NAD+ <=> 3-Phosphonooxypyruvate + NADH + H+ (R01513, EC 1.1.1.95). Catalysed by D-3-phosphoglycerate dehydrogenase / 2-oxoglutarate reductase: QNI11_19530, serA (QNI11_20010), QNI11_23255, QNI11_24635.
- D-Ribose 5-phosphate <=> 5-Phospho-alpha-D-ribose 1-diphosphate. ATP + D-Ribose 5-phosphate <=> AMP + 5-Phospho-alpha-D-ribose 1-diphosphate (R01049, EC 2.7.6.1). Catalysed by ribose-phosphate pyrophosphokinase: QNI11_18560.
- D-Lysine <=> 6-Amino-2-oxohexanoate. D-Lysine + 2-Oxo acid <=> 6-Amino-2-oxohexanoate + D-Amino acid (R02851, EC 2.6.1.21). Catalysed by D-alanine transaminase: QNI11_18080.
- L-Serine <=> O-Acetyl-L-serine. L-Serine + Acetyl-CoA <=> O-Acetyl-L-serine + CoA (R00586, EC 2.3.1.30). Catalysed by serine O-acetyltransferase: cysE (QNI11_08015), cysE (QNI11_15225), QNI11_22040.
- Hydrogen sulfide + O-Acetyl-L-serine <=> Acetate + L-Cysteine. O-Acetyl-L-serine + Hydrogen sulfide <=> L-Cysteine + Acetate (R00897, EC 2.5.1.47). Catalysed by cysteine synthase: QNI11_08975, QNI11_19290.
- L-Serine <=> 5,10-Methylenetetrahydromethanopterin. L-Serine + 5,6,7,8-Tetrahydromethanopterin <=> 5,10-Methylenetetrahydromethanopterin + Glycine + H2O (R09099, EC 2.1.2.1). Catalysed by glycine hydroxymethyltransferase: glyA.
- 2-Phospho-D-glycerate <=> 3-Phospho-D-glycerate (R01518, EC 5.4.2.12). Catalysed by 2,3-bisphosphoglycerate-independent phosphoglycerate mutase: gpmI (QNI11_20175).
- alpha-D-Glucose 6-phosphate <=> beta-D-Fructose 6-phosphate (R02740, EC 5.3.1.9). Catalysed by glucose-6-phosphate isomerase: pgi; glucose-6-phosphate isomerase, archaeal: QNI11_10255.
- Homogentisate <=> 4-Maleylacetoacetate. Homogentisate + Oxygen <=> 4-Maleylacetoacetate (R02519, EC 1.13.11.5). Catalysed by homogentisate 1,2-dioxygenase: hmgA (QNI11_13755).
- 4-Maleylacetoacetate <=> 4-Fumarylacetoacetate (R03181, EC 5.2.1.2). Catalysed by maleylacetoacetate isomerase: maiA (QNI11_06700), maiA (QNI11_26400).
- 2,5-Dihydroxybenzoate <=> Maleylpyruvate. 2,5-Dihydroxybenzoate + Oxygen <=> Maleylpyruvate (R02656, EC 1.13.11.4). Catalysed by gentisate 1,2-dioxygenase: QNI11_24445, gtdA (QNI11_26450).
- 3-Fumarylpyruvate <=> Fumarate + Pyruvate. 3-Fumarylpyruvate + H2O <=> Fumarate + Pyruvate (R01085, EC 3.7.1.20). Catalysed by fumarylpyruvate hydrolase: QNI11_06705, QNI11_16690, QNI11_26395.
- Phenol <=> Catechol. Phenol + Oxygen + NADPH + H+ <=> Catechol + NADP+ + H2O (R00815, EC 1.14.13.7). Catalysed by phenol 2-monooxygenase (NADPH): QNI11_08410.
- 3,4-Dihydroxybenzoate <=> 3-Carboxy-cis,cis-muconate. 3,4-Dihydroxybenzoate + Oxygen <=> 3-Carboxy-cis,cis-muconate (R01631, EC 1.13.11.3). Catalysed by protocatechuate 3,4-dioxygenase, alpha subunit: pcaG (QNI11_00180); protocatechuate 3,4-dioxygenase, beta subunit: pcaH (QNI11_00175).
- Formate <=> CO2. Formate + NAD+ <=> H+ + CO2 + NADH (R00519, EC 1.17.1.9). Catalysed by formate dehydrogenase major subunit: fdhF (QNI11_03845), QNI11_23645; formate dehydrogenase iron-sulfur subunit: fdh3B (QNI11_23640); formate dehydrogenase subunit gamma: QNI11_23635; formate dehydrogenase beta subunit: QNI11_07070.
- 4-Hydroxybenzoate <=> 3,4-Dihydroxybenzoate. 4-Hydroxybenzoate + Oxygen + NADPH + H+ <=> 3,4-Dihydroxybenzoate + NADP+ + H2O (R01298, EC 1.14.13.2). Catalysed by p-hydroxybenzoate 3-monooxygenase: pobA (QNI11_00165).
- 4-Hydroxybenzoate <=> 4-Hydroxybenzoyl-CoA. ATP + 4-Hydroxybenzoate + CoA <=> AMP + Diphosphate + 4-Hydroxybenzoyl-CoA (R01300, EC 6.2.1.27). Catalysed by 4-hydroxybenzoate-CoA ligase: QNI11_13885.
- Benzoyl-CoA <=> 2,3-Epoxy-2,3-dihydrobenzoyl-CoA. Benzoyl-CoA + NADPH + H+ + Oxygen <=> 2,3-Epoxy-2,3-dihydrobenzoyl-CoA + NADP+ + H2O (R09555, EC 1.14.13.208). Catalysed by benzoyl-CoA 2,3-epoxidase subunit A: boxA (QNI11_13850); benzoyl-CoA 2,3-epoxidase subunit B: boxB (QNI11_13865).
- 4-Hydroxybenzoate <=> 4-Hydroxybenzoyl-CoA. 4-Hydroxybenzoyl-CoA + H2O <=> 4-Hydroxybenzoate + CoA (R01301, EC 3.1.2.23). Catalysed by 4-hydroxybenzoyl-CoA thioesterase: QNI11_13845.
- Benzoate <=> Benzoyl-CoA. ATP + Benzoate + CoA <=> AMP + Diphosphate + Benzoyl-CoA (R01422, EC 6.2.1.25). Catalysed by 4-hydroxybenzoate-CoA ligase: QNI11_13885.
- 2,3-Dihydroxytoluene <=> 2-Hydroxy-6-keto-2,4-heptadienoate. 2,3-Dihydroxytoluene + Oxygen <=> 2-Hydroxy-6-keto-2,4-heptadienoate (R04089, EC 1.13.11.2). Catalysed by catechol 2,3-dioxygenase: QNI11_26365; catechol 2,3-dioxygenase: QNI11_03840.
- Formaldehyde <=> S-(Hydroxymethyl)glutathione. Glutathione + Formaldehyde <=> S-(Hydroxymethyl)glutathione (R06982, EC 4.4.1.22). Catalysed by S-(hydroxymethyl)glutathione synthase: gfa (QNI11_23460).
- S-(Hydroxymethyl)glutathione <=> S-Formylglutathione. S-(Hydroxymethyl)glutathione + NAD+ <=> S-Formylglutathione + NADH + H+ (R06983, EC 1.1.1.284). Catalysed by S-(hydroxymethyl)glutathione dehydrogenase / alcohol dehydrogenase: QNI11_20595, QNI11_23540.
- S-Formylglutathione <=> Formate. S-Formylglutathione + H2O <=> Formate + Glutathione (R00527, EC 3.1.2.12). Catalysed by S-formylglutathione hydrolase: fghA (QNI11_20470), fghA (QNI11_23535).
- N-Methyl-L-glutamate <=> Formaldehyde. N-Methyl-L-glutamate + Acceptor + H2O <=> L-Glutamate + Formaldehyde + Reduced acceptor (R00609, EC 1.5.99.5). Catalysed by methylglutamate dehydrogenase subunit A: QNI11_05000; methylglutamate dehydrogenase subunit B: QNI11_05005; methylglutamate dehydrogenase subunit C: QNI11_05010; methylglutamate dehydrogenase subunit D: QNI11_05015.
- 3-Cresol <=> 2,3-Dihydroxytoluene. 3-Cresol + Oxygen + NADPH + H+ <=> 2,3-Dihydroxytoluene + NADP+ + H2O (R03566, EC 1.14.13.7). Catalysed by phenol 2-monooxygenase (NADPH): QNI11_08410.
- 2-Dehydro-3-deoxy-D-gluconate <=> (4S)-4,6-Dihydroxy-2,5-dioxohexanoate. 2-Dehydro-3-deoxy-D-gluconate + NAD+ <=> (4S)-4,6-Dihydroxy-2,5-dioxohexanoate + NADH + H+ (R01542, EC 1.1.1.127). Catalysed by 2-dehydro-3-deoxy-D-gluconate 5-dehydrogenase: QNI11_05445, kduD (QNI11_13670), QNI11_27175.
- L-Aspartate 4-semialdehyde <=> (2S,4S)-4-Hydroxy-2,3,4,5-tetrahydrodipicolinate. L-Aspartate 4-semialdehyde + Pyruvate <=> (2S,4S)-4-Hydroxy-2,3,4,5-tetrahydrodipicolinate + H2O (R10147, EC 4.3.3.7). Catalysed by 4-hydroxy-tetrahydrodipicolinate synthase: dapA (QNI11_04040), QNI11_19165.
- Ectoine <=> 5-Hydroxyectoine. Ectoine + 2-Oxoglutarate + Oxygen <=> 5-Hydroxyectoine + Succinate + CO2 (R08050, EC 1.14.11.55). Catalysed by ectoine hydroxylase: thpD (QNI11_10735).
- 5-Hydroxyectoine <=> (2S,3S)-2-Acetamido-3-hydroxy-4-aminobutyrate. 5-Hydroxyectoine + H2O <=> (2S,3S)-2-Acetamido-3-hydroxy-4-aminobutyrate (R13638, EC 3.5.4.44). Catalysed by ectoine hydrolase: QNI11_04275.
- 2-Oxohept-3-enedioate <=> 2,4-Dihydroxyhept-2-enedioate. 2-Oxohept-3-enedioate + H2O <=> 2,4-Dihydroxyhept-2-enedioate (R04132, EC 4.2.1.-). Catalysed by 2-oxo-hept-3-ene-1,7-dioate hydratase: hpaH (QNI11_14980), hpaH (QNI11_24320).
- 3-Hydroxypimeloyl-CoA <=> 3-Oxopimeloyl-CoA. 3-Hydroxypimeloyl-CoA + NAD+ <=> 3-Oxopimeloyl-CoA + NADH + H+ (R05305, EC 1.1.1.35). Catalysed by 3-hydroxyacyl-CoA dehydrogenase / enoyl-CoA hydratase / 3-hydroxybutyryl-CoA epimerase: QNI11_02830, QNI11_05945, QNI11_16885; 3-hydroxyacyl-CoA dehydrogenase: QNI11_05310, QNI11_13835.
- Xanthine <=> Urate. Xanthine + NAD+ + H2O <=> Urate + NADH + H+ (R02103, EC 1.17.1.4). Catalysed by xanthine dehydrogenase YagR molybdenum-binding subunit: QNI11_09625, QNI11_12000; xanthine dehydrogenase YagS FAD-binding subunit: QNI11_09630, QNI11_11995; xanthine dehydrogenase small subunit: xdhA (QNI11_17865); xanthine dehydrogenase large subunit: xdhB (QNI11_17870); xanthine dehydrogenase YagT iron-sulfur-binding subunit: QNI11_09635, QNI11_11990.
- 5-Hydroxyisourate <=> 5-Hydroxy-2-oxo-4-ureido-2,5-dihydro-1H-imidazole-5-carboxylate. 5-Hydroxyisourate + H2O <=> 5-Hydroxy-2-oxo-4-ureido-2,5-dihydro-1H-imidazole-5-carboxylate (R06601, EC 3.5.2.17). Catalysed by 5-hydroxyisourate hydrolase: uraH (QNI11_02065).
- (S)-Allantoin <=> Allantoate. (S)-Allantoin + H2O <=> Allantoate (R02425, EC 3.5.2.5). Catalysed by allantoinase: puuE (QNI11_02060).
- Urea <=> HCO3- + Ammonia. Urea + 2 H2O <=> HCO3- + 2 Ammonia (R13420, EC 3.5.1.5). Catalysed by urease subunit alpha: ureC (QNI11_03620); urease subunit beta: QNI11_03600; urease subunit gamma: QNI11_03590.
- Ammonia <=> L-Glutamine. ATP + L-Glutamate + Ammonia <=> ADP + Orthophosphate + L-Glutamine (R00253, EC 6.3.1.2). Catalysed by glutamine synthetase: QNI11_05535, glnA (QNI11_07675), QNI11_14870, QNI11_14880, QNI11_15140.
- Allantoate <=> (S)-Ureidoglycine. Allantoate + H2O <=> (S)-Ureidoglycine + Ammonia + CO2 (R02423, EC 3.5.3.9). Catalysed by allantoate deiminase: QNI11_17930.
- (S)-Ureidoglycine <=> (S)-Ureidoglycolate. (S)-Ureidoglycine + H2O <=> (S)-Ureidoglycolate + Ammonia (R05554, EC 3.5.3.26). Catalysed by (S)-ureidoglycine aminohydrolase: QNI11_02055.
